One subsystem of ecModel (SysBioChalmers/EnzymeConstrained_humanModels), a genome-scale metabolic model of Homo sapiens: 20 reactions and 20 genes.

- ATP [cytosol] + tRNA(tyr) [cytosol] + tyrosine [cytosol] + 3.6075e-05 prot_P54577 [extracellular] => AMP [cytosol] + L-tyrosyl-tRNA(tyr) [cytosol] + PPi [cytosol]. (No1), encoded by YARS1.
- alanine [cytosol] + ATP [cytosol] + tRNA(ala) [cytosol] + 2.3148e-06 prot_P49588 [extracellular] => AMP [cytosol] + L-alanyl-tRNA(ala) [cytosol] + PPi [cytosol]. (No1), encoded by AARS1.
- arginine [cytosol] + ATP [cytosol] + tRNA(arg) [cytosol] + 1.7921e-05 prot_P54136 [extracellular] => AMP [cytosol] + L-arginyl-tRNA(arg) [cytosol] + PPi [cytosol]. (No1), encoded by RARS1.
- asparagine [cytosol] + ATP [cytosol] + tRNA(asn) [cytosol] + 2.7503e-05 prot_O43776 [extracellular] => AMP [cytosol] + L-asparaginyl-tRNA(asn) [cytosol] + PPi [cytosol]. (No1), encoded by NARS1.
- aspartate [cytosol] + ATP [cytosol] + tRNA(asp) [cytosol] + 4.1459e-05 prot_P14868 [extracellular] => AMP [cytosol] + L-aspartyl-tRNA(asp) [cytosol] + PPi [cytosol]. (No1), encoded by DARS1.
- ATP [cytosol] + cysteine [cytosol] + tRNA(cys) [cytosol] + 1.9562e-06 prot_P49589 [extracellular] => AMP [cytosol] + L-cysteinyl-tRNA(cys) [cytosol] + PPi [cytosol]. (No1), encoded by CARS1.
- ATP [cytosol] + glutamine [cytosol] + tRNA(gln) [cytosol] + 9.9206e-05 prot_P47897 [extracellular] => AMP [cytosol] + L-glutaminyl-tRNA(gln) [cytosol] + PPi [cytosol]. (No1), encoded by QARS1.
- ATP [cytosol] + glutamate [cytosol] + tRNA(glu) [cytosol] + 3.4294e-06 prot_P07814 [extracellular] => AMP [cytosol] + L-glutamyl-tRNA(glu) [cytosol] + PPi [cytosol]. (No1), encoded by EPRS1.
- ATP [cytosol] + glycine [cytosol] + tRNA(gly) [cytosol] + 1.6693e-05 prot_P41250 [extracellular] => AMP [cytosol] + glycyl-tRNA(gly) [cytosol] + PPi [cytosol]. (No1), encoded by GARS1.
- ATP [cytosol] + histidine [cytosol] + tRNA(his) [cytosol] + 6.9444e-06 prot_P12081 [extracellular] => AMP [cytosol] + L-histidyl-tRNA(his) [cytosol] + PPi [cytosol]. (No1), encoded by HARS1.
- ATP [cytosol] + isoleucine [cytosol] + tRNA(ile) [cytosol] + 2.6709e-06 prot_P41252 [extracellular] => AMP [cytosol] + L-isoleucyl-tRNA(ile) [cytosol] + PPi [cytosol]. (No1), encoded by IARS1.
- ATP [cytosol] + leucine [cytosol] + tRNA(leu) [cytosol] + 0.00034722 prot_Q9P2J5 [extracellular] => AMP [cytosol] + L-leucyl-tRNA(leu) [cytosol] + PPi [cytosol]. (No1), encoded by LARS1.
- ATP [cytosol] + lysine [cytosol] + tRNA(lys) [cytosol] + 6.4901e-06 prot_Q15046 [extracellular] => AMP [cytosol] + L-lysyl-tRNA(lys) [cytosol] + PPi [cytosol]. (No1), encoded by KARS1.
- ATP [cytosol] + methionine [cytosol] + tRNA(met) [cytosol] + 0.0084175 prot_P56192 [extracellular] => AMP [cytosol] + L-methionyl-tRNA(met) [cytosol] + PPi [cytosol]. (No1), encoded by MARS1.
- ATP [cytosol] + phenylalanine [cytosol] + tRNA(phe) [cytosol] + 9.5785e-05 prot_Q9NSD9 [extracellular] + 9.5785e-05 prot_Q9Y285 [extracellular] => AMP [cytosol] + L-phenylalanyl-tRNA(phe) [cytosol] + PPi [cytosol]. (No1), encoded by FARSB and FARSA.
- ATP [cytosol] + proline [cytosol] + tRNA(pro) [cytosol] + 3.4294e-06 prot_P07814 [extracellular] => AMP [cytosol] + L-prolyl-tRNA(pro) [cytosol] + PPi [cytosol]. (No1), encoded by EPRS1.
- ATP [cytosol] + serine [cytosol] + tRNA(ser) [cytosol] + 7.1225e-05 prot_P49591 [extracellular] => AMP [cytosol] + L-seryl-tRNA(ser) [cytosol] + PPi [cytosol]. (No1), encoded by SARS1.
- ATP [cytosol] + threonine [cytosol] + tRNA(thr) [cytosol] + 3.0864e-06 prot_P26639 [extracellular] => AMP [cytosol] + L-threonyl-tRNA(thr) [cytosol] + PPi [cytosol]. (No1), encoded by TARS1.
- ATP [cytosol] + tRNA(trp) [cytosol] + tryptophan [cytosol] + 0.00019841 prot_P23381 [extracellular] => AMP [cytosol] + L-tryptophanyl-tRNA(trp) [cytosol] + PPi [cytosol]. (No1), encoded by WARS1.
- ATP [cytosol] + tRNA(val) [cytosol] + valine [cytosol] + 5.5556e-06 prot_P26640 [extracellular] => AMP [cytosol] + L-valyl-tRNA(val) [cytosol] + PPi [cytosol]. (No1), encoded by VARS1.

Subsystem: Aminoacyl-tRNA biosynthesis